Gut microbiome atlas model msp_1355: Glycerophospholipid metabolism
Organism: Ruminococcaceae bacterium UBA6353 (metagenomic species pangenome msp_1355)
8 reactions.
The model file names no subsystems; reactions are grouped by the subsystem or pathway that their identifiers have in BiGG, VMH, KEGG or MetaCyc, so a group may be only a fragment of its pathway.

1. CTP:choline-phosphate cytidylyltransferase (rxn01380), EC 2.7.7.15
   CTP + Phosphocholine <=> PPi + CDPcholine  (cytosol)

2. CTP:phosphatidate cytidyltransferase (rxn06043), EC 2.7.7.41
   CTP + 1,2-diacyl-sn-glycerol 3-phosphate <=> PPi + CDP-diacylglycerol  (cytosol)

3. CDPdiacylglycerol:sn-glycerol-3-phosphate 3-phosphatidyltransferase (rxn06045), EC 2.7.8.5
   Glycerol-3-phosphate + CDP-diacylglycerol => CMP + Phosphatidylglycerophosphate  (cytosol)

4. rxn06081, EC 2.7.8.-
   CDP-diacylglycerol + Phosphatidylglycerol => CMP + Cardiolipin  (cytosol)

5. sn-Glycerol-3-phosphate:NAD+ 2-oxidoreductase (rxn00611), EC 1.1.1.8, 1.1.1.94, 1.1.1.261
   NADH + H+ + Glycerone-phosphate => NAD + Glycerol-3-phosphate  (cytosol)

6. sn-Glycerol-3-phosphate:(acceptor) 2-oxidoreductase (rxn00616), EC 1.1.99.5
   FAD + Glycerol-3-phosphate <=> Glycerone-phosphate + FADH2  (cytosol)

7. sn-Glycerol-3-phosphate:NADP+ 2-oxidoreductase (rxn00612), EC 1.1.1.261, 1.1.1.94
   NADPH + H+ + Glycerone-phosphate => NADP + Glycerol-3-phosphate  (cytosol)

8. CTP:sn-glycerol-3-phosphate cytidylyltransferase (rxn00621), EC 2.7.7.39
   CTP + Glycerol-3-phosphate <=> PPi + CDPglycerol  (cytosol)